KBase model GCF_000785105.2, a genome-scale metabolic model of Lentilactobacillus curieae: subsystems with one or two reactions
The model file names no subsystems; reactions are grouped by the subsystem or pathway that their identifiers have in BiGG, VMH, KEGG or MetaCyc, so a group may be only a fragment of its pathway.

1. S-ribosylhomocysteine lyase, EC 4.4.1.21
   S-Ribosylhomocysteine => Homocysteine + 4-5-dihydroxy-2-3-pentanedione  (cytosol)
   Genes: PL11_RS03585
Subsystem: S-adenosyl-L-methionine cycle I

1. diphosphate phosphohydrolase, EC 3.6.1.1
   H2O + PPi => 2 Phosphate + H+  (cytosol)
   Genes: PL11_RS08990
Subsystem: (aminomethyl)phosphonate degradation

1. ATP:acetate phosphotransferase, EC 2.7.2.1, 2.7.2.15
   ATP + Acetate <=> ADP + Acetylphosphate  (cytosol)
   Genes: PL11_RS04930 and PL11_RS09715
2. acetyl-CoA:phosphate acetyltransferase, EC 2.3.1.8
   Phosphate + Acetyl-CoA <=> CoA + Acetylphosphate  (cytosol)
   Genes: PL11_RS08065
Subsystem: Taurine and hypotaurine metabolism

1. H2Ot5
   H2O [cytosol] => H2O [extracellular space]
2. GLUt2
   L-Glutamate [extracellular space] + H+ [extracellular space] <=> L-Glutamate [cytosol] + H+ [cytosol]
   Genes: PL11_RS04665
Subsystem: Transport, Vacuolar

1. 1D-myo-Inositol 1-phosphate phosphohydrolase, EC 3.1.3.25
   H2O + Inositol 1-phosphate => Phosphate + L-Inositol  (cytosol)
   Genes: PL11_RS00590
2. 1D-myo-Inositol 4-phosphate phosphohydrolase, EC 3.1.3.25
   H2O + Inositol 4-phosphate => Phosphate + L-Inositol  (cytosol)
   Genes: PL11_RS00590
Subsystem: Inositol phosphate metabolism

1. dihydroorotic acid (menaquinone-8), EC 1.3.3.1
   S-Dihydroorotate + Menaquinone 8 => Orotate + Menaquinol 8  (cytosol)
   Genes: PL11_RS03340
Subsystem: Purine and Pyrimidine Biosynthesis

1. acetaldehyde:NAD+ oxidoreductase (CoA-acetylating), EC 1.2.1.10
   NAD + CoA + Acetaldehyde <=> NADH + Acetyl-CoA + H+  (cytosol)
   Genes: PL11_RS04760
2. L-Phenylalanine:2-oxoglutarate aminotransferase, EC 2.6.1.1, 2.6.1.5, 2.6.1.57
   2-Oxoglutarate + L-Phenylalanine <=> L-Glutamate + Phenylpyruvate  (cytosol)
   Genes: PL11_RS00695
Subsystem: Phenylalanine metabolism

1. Acetyl-CoA:acetyl-CoA C-acetyltransferase, EC 2.3.1.9
   2 Acetyl-CoA <=> CoA + Acetoacetyl-CoA  (cytosol)
   Genes: PL11_RS04645 or PL11_RS04645
2. Fatty acid oxidation (double bond on even num. carbon), peroxisomal
   8 NADH + NADP + 9 Acetyl-CoA + 8 H2O2 + 8 H+ => 8 H2O + 8 NAD + NADPH + 8 O2 + 8 CoA + Octadecenoyl-CoA  (cytosol)
Subsystem: Fatty Acid Degradation

1. UDP-N-acetyl-D-mannosamine:N-acetyl-beta-D-glucosaminyldiphosphoundecaprenol beta-1,4-N-acetylmannosaminyltransferase, EC 2.4.1.187
   UDP-N-acetyl-D-mannosamine + Undecaprenyl diphospho N-acetyl-glucosamine <=> UDP + N-Acetyl-beta-D-mannosaminyl-1,4-N-acetyl-D- glucosaminyldiphosphoundecaprenol  (cytosol)
   Genes: PL11_RS07425
Subsystem: poly(ribitol phosphate) wall teichoic acid biosynthesis I (B. subtilis)

1. NMN permease
   Nicotinamide ribonucleotide [extracellular space] <=> Nicotinamide ribonucleotide [cytosol]
   Genes: PL11_RS05945
2. Potassium uptake, EC 1.A.1.-.-
   K+ [extracellular space] <=> K+ [cytosol]
   Genes: PL11_RS09775
Subsystem: Transport, Outer Membrane Porin

1. glycerol transport in/out via diffusion reversible
   Glycerol [cytosol] <=> Glycerol [extracellular space]
   Genes: PL11_RS01460
Subsystem: glycerol degradation I

1. 2,5-Dihydro-5-oxofuran-2-acetate lyase (decyclizing), EC 5.5.1.1
   Muconolactone <=> H+ + cis,cis-Muconate  (cytosol)
   Genes: PL11_RS08295
Subsystem: catechol degradation to beta-ketoadipate

1. trans-hexaprenyltranstransferase, EC 2.5.1.-, 2.5.1.30
   Isopentenyldiphosphate + all-trans-Hexaprenyl diphosphate => PPi + H+ + all-trans-Heptaprenyl diphosphate  (cytosol)
   Genes: PL11_RS07085
Subsystem: Teichoic acid biosynthesis

1. acyl-CoA:sn-glycerol-3-phosphate 1-O-acyltransferase, EC 2.3.1.15
   Glycerol-3-phosphate + strcoa => CoA + 1-octadecanoyl-sn-glycerol 3-phosphate  (cytosol)
   Genes: PL11_RS08970 and PL11_RS08890
Subsystem: superpathway of phospholipid biosynthesis I (bacteria)

1. Undecaprenyl-diphospho-N-acetylmuramoyl-(N-acetylglucosamine)-, EC 6.3.1.2
   ATP + NH3 + Undecaprenyl-diphospho-N-acetylmuramoyl-(N-acetylglucosamine)-L-alanyl-D-glutamyl-L-lysyl-D-alanyl-D-alanine => ADP + Phosphate + H+ + Undecaprenyl-diphospho-N-acetylmuramoyl-(N-acetylglucosamine)-L-alanyl-D-glutaminyl-L-lysyl-D-alanyl-D-alanine  (cytosol)
   Genes: PL11_RS08710
Subsystem: Peptidoglycan Metabolism

1. acetyl-CoA:acetoacetyl-CoA C-acetyltransferase (thioester-hydrolysing, carboxymethyl-forming), EC 2.3.3.10, 4.1.3.5
   H2O + Acetyl-CoA + Acetoacetyl-CoA => CoA + H+ + HMG-CoA  (cytosol)
   Genes: PL11_RS09670
Subsystem: Synthesis and degradation of ketone bodies

1. D-glucose transport in via proton symport
   D-Glucose [extracellular space] + H+ [extracellular space] <=> D-Glucose [cytosol] + H+ [cytosol]
   Genes: PL11_RS03115
Subsystem: 1,3-propanediol biosynthesis (engineered)

1. ATP:lipoate adenylyltransferase, EC 2.7.7.63
   ATP + Lipoate <=> PPi + Lipoyl-AMP  (cytosol)
   Genes: PL11_RS04835 and PL11_RS05035
Subsystem: Lipoic acid metabolism

1. GTP 7,8-8,9-dihydrolase, EC 3.5.4.16
   H2O + GTP => Formate + H+ + 7,8-Dihydroneopterin 3'-triphosphate  (cytosol)
   Genes: PL11_RS09030
2. 1,4-dihydroxy-2-naphthoate octaprenyltransferase, EC 2.5.1.74
   1-4-Dihydroxy-2-naphthoate + Farnesylfarnesylgeraniol => CO2 + PPi + 2-Demethylmenaquinol 8  (cytosol)
Subsystem: superpathway of chorismate metabolism

1. 6-Amino-2-oxohexanoate cyclation
   2-Oxo-6-aminocaproate => H2O + H+ + delta1-Piperideine-2-carboxylate  (cytosol)
Subsystem: Lysine degradation

1. fumarate reductase, EC 1.3.99.1
   Fumarate + Menaquinol 8 <=> Succinate + Menaquinone 8  (cytosol)
   Genes: PL11_RS02940 and PL11_RS00175
2. fumarate reductase, EC 1.3.99.1
   Fumarate + 2-Demethylmenaquinol 8 <=> Succinate + 2-Demethylmenaquinone 8  (cytosol)
   Genes: PL11_RS02940 and PL11_RS00175
Subsystem: Citric Acid Cycle

1. Farnesyl diphosphate:Isopentenyl diphosphate farnesyl cistransferase, EC 2.5.1.-
   Isopentenyldiphosphate + Farnesyldiphosphate => PPi + H+ + trans,trans,cis-Geranylgeranyl diphosphate  (cytosol)
   Genes: PL11_RS09600
Subsystem: rubber biosynthesis

1. rxn11040, EC 1.1.1.343, 1.1.1.44
   NAD + 6-Phospho-D-gluconate <=> NADH + CO2 + D-Ribulose5-phosphate  (cytosol)
   Genes: PL11_RS04885 and PL11_RS04685
Subsystem: heterolactic fermentation

1. F(1)-ATPase, EC 3.6.3.14, 7.1.2.2
   ADP [cytosol] + Phosphate [cytosol] + 4 H+ [extracellular space] <=> H2O [cytosol] + ATP [cytosol] + 3 H+ [cytosol]
   Genes: PL11_RS10130 and PL11_RS10115 and PL11_RS10110 and PL11_RS10125 and PL11_RS10120
Subsystem: ATP biosynthesis

1. D-fructose-6-phosphate D-erythrose-4-phosphate-lyase (adding phosphate; acetyl-phosphate-forming), EC 4.1.2.22
   Phosphate + D-fructose-6-phosphate => H2O + Acetylphosphate + D-Erythrose4-phosphate  (cytosol)
   Genes: PL11_RS01565 and PL11_RS04800
Subsystem: Carbon fixation in photosynthetic organisms

1. alanine racemase, EC 5.1.1.1
   L-Alanine <=> D-Alanine  (cytosol)
   Genes: PL11_RS07260
2. D-AlanineD-Alanine ligase (ADP-forming), EC 6.3.2.4
   ATP + 2 D-Alanine => ADP + Phosphate + H+ + Ala-Ala  (cytosol)
Subsystem: D-Alanine metabolism

1. D-Glucitol:NAD+ 2-oxidoreductase, EC 1.1.1.124, 1.1.1.138, 1.1.1.14
   NAD + Sorbitol <=> NADH + H+ + D-Fructose  (cytosol)
   Genes: PL11_RS01295
Subsystem: Fructose and mannose metabolism

1. D-lactate dehydrogenase, EC 1.1.-.-, 1.1.2.4, 1.1.5.-
   D-Lactate + Ubiquinone-8 => Pyruvate + Ubiquinol-8  (cytosol)
   Genes: PL11_RS07715 and PL11_RS03645 and PL11_RS09635
Subsystem: superpathway of methylglyoxal degradation

1. L-lysine reversible transport via proton symport
   L-Lysine [extracellular space] + H+ [extracellular space] <=> L-Lysine [cytosol] + H+ [cytosol]
   Genes: PL11_RS06395
2. calcium transport in/out via proton antiporter, EC 2.A.19.-.-
   Ca2+ [extracellular space] + H+ [cytosol] => Ca2+ [cytosol] + H+ [extracellular space]
Subsystem: Transport, extracellular

1. trehalose 6-phosphate:phosphate b-D-glucosyltransferase, EC 2.4.1.216
   Phosphate + Trehalose 6-phosphate <=> D-glucose-6-phosphate + beta-D-Glucose 1-phosphate  (cytosol)
   Genes: PL11_RS08260
Subsystem: trehalose degradation III

1. thiazole phosphate synthesis
   ATP + L-Tyrosine + L-Cysteine + 1-deoxy-D-xylulose5-phosphate => H2O + CO2 + PPi + AMP + L-Alanine + 2 H+ + 4-Methyl-5--2-phosphoethyl-thiazole + 4-Hydroxy-benzylalcohol  (cytosol)
   Genes: PL11_RS09995 and PL11_RS00750
2. S-adenosylmethione:2-demethylmenaquinone methyltransferase
   S-Adenosyl-L-methionine + 2-Demethylmenaquinone 8 => S-Adenosyl-homocysteine + H+ + Menaquinone 8  (cytosol)
Subsystem: Cofactor and Prosthetic Group Biosynthesis

1. geranylgeranyl-diphosphate:isopentenyl-diphosphate transtransferase, EC 2.5.1.81
   Isopentenyldiphosphate + Geranylgeranyl diphosphate => PPi + H+ + pendp  (cytosol)
   Genes: PL11_RS07085
Subsystem: ophiobolin F biosynthesis

1. UDP-N-acetyl-D-glucosamine:undecaprenyl-phosphate N-acetyl-D-glucosamine phosphotransferase, EC 2.7.8.33
   UDP-N-acetylglucosamine + Undecaprenylphosphate <=> UMP + Undecaprenyl diphospho N-acetyl-glucosamine  (cytosol)
   Genes: PL11_RS07850
Subsystem: enterobacterial common antigen biosynthesis

1. fumarate reductase complex (i.e. FRD, involved in anaerobic respiration, repressed in aerobic respiration), EC 1.3.5.1, 1.3.99.1
   Succinate + Ubiquinone-8 <=> Fumarate + Ubiquinol-8  (cytosol)
   Genes: PL11_RS02940 and PL11_RS00175
Subsystem: aerobic respiration I (cytochrome c)

1. PPTT, EC 2.5.1.-, 2.5.1.33
   Isopentenyldiphosphate + pendp => PPi + H+ + all-trans-Hexaprenyl diphosphate  (cytosol)
   Genes: PL11_RS07085
Subsystem: Quinone Biosynthesis

1. 4-Carboxymuconolactone carboxy-lyase, EC 4.1.1.44
   H+ + 4-Carboxymuconolactone => CO2 + 3-oxoadipate-enol-lactone  (cytosol)
   Genes: PL11_RS05600
2. 4-oxalocrotonate tautomerase, EC 5.3.2.-, 5.3.2.6
   2-Hydroxymuconate => 4-Oxalocrotonate  (cytosol)
   Genes: PL11_RS09195
Subsystem: Benzoate degradation

1. O-Succinyl-L-homoserine succinate-lyase (adding cysteine), EC 2.5.1.48
   Succinate + H+ + Cystathionine <=> L-Cysteine + O-Succinyl-L-homoserine  (cytosol)
   Genes: PL11_RS01115
Subsystem: Methionine and cysteine metabolism

1. Succinate:(acceptor) oxidoreductase, EC 1.3.99.1
   Fumarate + FADH2 => FAD + Succinate + H+  (cytosol)
   Genes: PL11_RS02940 and PL11_RS00175
Subsystem: Carbon fixation pathways in prokaryotes

1. potassium transport out via proton antiport, EC 2.A.37.-.-
   H+ [extracellular space] + K+ [cytosol] <=> H+ [cytosol] + K+ [extracellular space]
   Genes: PL11_RS05095 or PL11_RS05090
Subsystem: Channel-type facilitator

1. adenylate kinase (Inorganic triphosphate)
   AMP + Triphosphate <=> ADP + PPi  (cytosol)
   Genes: PL11_RS06605
Subsystem: Nucleotide Metabolism

1. D-arabino-hex-3-ulose-6-phosphate isomerase, EC 5.3.1.27
   D-arabino-6-Phospho-hex-3-ulose <=> D-fructose-6-phosphate  (cytosol)
   Genes: PL11_RS04215
Subsystem: Methane metabolism

1. (S)-dihydroorotate:quinone oxidoreductase, EC 1.3.3.1, 1.3.5.2
   S-Dihydroorotate + Ubiquinone-8 => Orotate + Ubiquinol-8  (cytosol)
   Genes: PL11_RS03340
Subsystem: superpathway of histidine, purine, and pyrimidine biosynthesis

1. D-glucose-6-phosphate:NADP+ 1-oxidoreductase, EC 1.1.1.363, 1.1.1.49
   NADP + D-glucose-6-phosphate <=> NADPH + H+ + 6-phospho-D-glucono-1-5-lactone  (cytosol)
   Genes: PL11_RS04690
Subsystem: pentose phosphate pathway (oxidative branch) I

1. 2-succinyl-6-hydroxy-2,4-cyclohexadiene-1-carboxylate synthase
   4-Oxobutanoate + Isochorismate => Pyruvate + SHCHC  (cytosol)
Subsystem: Cofactor Metabolism

1. 4-methyl-2-oxopentanoate:NAD+ oxidoreductase (CoA-mehtylpropanoylating), EC 1.2.1.25
   NADH + CO2 + Isovaleryl-CoA => NAD + CoA + 4MOP  (cytosol)
Subsystem: L-leucine degradation I

1. (R)-2,3-Dihydroxy-3-methylpentanoate hydro-lyase, EC 4.2.1.9
   2,3-Dihydroxy-3-methylvalerate => H2O + 3MOP  (cytosol)
Subsystem: Valine, leucine and isoleucine biosynthesis

1. acyl-CoA dehydrogenase (isovaleryl-CoA), EC 1.3.99.10
   NADH + H+ + Dimethylacryloyl-CoA => NAD + Isovaleryl-CoA  (cytosol)
Subsystem: Valine, leucine, and isoleucine metabolism

1. ketol-acid reductoisomerase (2-Acetolactate), EC 1.1.1.86
   NADPH + H+ + 2-Aceto-2-hydroxybutanoate => NADP + 2,3-Dihydroxy-3-methylvalerate  (cytosol)
Subsystem: superpathway of branched chain amino acid biosynthesis

1. L-Aspartate-4-semialdehyde hydro-lyase (adding pyruvate and cyclizing), EC 4.2.1.52
   Pyruvate + L-Aspartate4-semialdehyde => 2 H2O + H+ + Dihydrodipicolinate  (cytosol)
Subsystem: L-lysine biosynthesis I

1. stearoyl-CoA desaturase (n-C18:0CoA -> n-C18:1CoA)
   2 H2O + NADP + Octadecenoyl-CoA => NADPH + O2 + 2 H+ + strcoa  (cytosol)
Subsystem: Fatty Acid Metabolism

1. L-aspartate 1-carboxy-lyase (beta-alanine-forming), EC 4.1.1.11, 4.1.1.15
   L-Aspartate + H+ => CO2 + beta-Alanine  (cytosol)
2. (R)-Pantoate:beta-alanine ligase (AMP-forming), EC 6.3.2.1
   ATP + beta-Alanine + Pantoate => PPi + AMP + 2 H+ + PAN  (cytosol)
Subsystem: beta-Alanine metabolism